AGORA2 Bacillus cereus BAG3O 2: Cell wall biosynthesis
Organism: Bacillus cereus BAG3O 2
80 reactions and 65 genes.

1. dTDP-4-amino-4,6-dideoxy-D-glucose ammonia-lyase(dTDP-3-oxo-4,6-dideoxy-D-glucose-forming)
   dTDP-4-amino-4,6-dideoxy-D-galactose <=> dTDP-3-oxo-4,6-dideoxy-D-glucose + Ammonium  (cytosol)
   Genes: WP_000960328.1 or IE1_RS27615 or IE1_RS23300

2. R07384
   CMP + 2 H+ + Plasmenylethanolamine <=> 1-Alkenyl-2-acylglycerol + CDP-ethanolamine(1-)  (cytosol)
   Genes: WP_000893060.1 or IE1_RS08235

3. Plasmenylethanolamine ethanolamine phosphohydrolase
   H2O + Plasmenylethanolamine <=> 1-Alkenyl-2-acylglycerol + O-phosphonatoethanaminium(1-)  (cytosol)
   Genes: WP_000730997.1

4. CDP-glycerol polyglycerophosphate glycerophosphotransferase
   N-Acetyl-beta-D-mannosaminyl-1,4-N-acetyl-D- glucosaminyldiphosphoundecaprenol + 45 CDPglycerol <=> 45 CMP + 45 H+ + Prenol-45n teichoic acid  (cytosol)

5. D-alanine-polyphosphoribitol ligase
   45 D-alanine + 45 ATP + Prenol-45n teichoic acid => 45 AMP + 45 H2O + 45 Diphosphate + Prenol-45n teichoic acid-alanine substituted  (cytosol)
   Genes: (WP_000807310.1 or IE1_RS21015) and IE1_RS21010 and (IE1_RS21005 or IE1_RS27745) and (IE1_RS21020 or IE1_RS13750)

6. Teichoic acid D-alanine substituted export
   Peptidoglycan polymer (n-1 subunits) + Prenol-45n teichoic acid-alanine substituted <=> glycerol teichoic acid (n=45), linked, D-ala substituted + Undecaprenyl phosphate  (cytosol)

7. UDP-N-acetylglucosamine:undecaprenylphosphate N-acetylglucosamine -1-phosphate transferase, EC 2.7.8.33
   UDP-N-acetyl-alpha-D-glucosamine(2-) + Undecaprenyl phosphate => UMP + Undecaprenyl diphospho N-acetyl-glucosamine  (cytosol)
   Genes: IE1_RS01875

8. Minor teichoic acid synthesis (n=30)
   H2O + 30 UDP-N-acetyl-D-galactosamine(2-) + 30 UDPglucose <=> minor teichoic acid (acetylgalactosamine glucose phosphate, n=30) + 30 UDP + 30 UMP  (cytosol)

9. teichuronic acid n=45 unlinked GalNAc-GlcA repeated
   45 UDP-N-acetyl-D-galactosamine(2-) + 45 UDP-D-glucuronate <=> 45 H+ + teichuronic acid (GlcA + GalNac, 45 repeating unit) + 45 UDP + 45 UMP  (cytosol)
   Genes: unknown genes and IE1_RS19925 and IE1_RS19920 and unknown genes

10. phospho-N-acetylmuramoyl-pentapeptide-transferase (gamma-glutamate), EC 2.7.8.13
   UDP-N-acetylmuramoyl-L-alanyl-gamma-D-glutamyl-L-lysyl-D-alanyl-D-alanine + Undecaprenyl phosphate => Undecaprenyl-diphospho-N-acetylmuramoyl-L-alanyl-gamma-D-glutamyl-L-lysyl-D-alanyl-D-alanine + UMP  (cytosol)
   Genes: IE1_RS08235 or WP_000893060.1

11. UDP-N-acetylglucosamine-N-acetylmuramyl-(pentapeptide)pyrophosphoryl-undecaprenol N-acetylglucosamine transferase, EC 2.4.1.227
   Undecaprenyl-diphospho-N-acetylmuramoyl-L-alanyl-gamma-D-glutamyl-L-lysyl-D-alanyl-D-alanine + UDP-N-acetyl-alpha-D-glucosamine(2-) => H+ + Undecaprenyl-diphospho-N-acetylmuramoyl-(N-acetylglucosamine)-L-alanyl-gamma-D-glutamyl-L-lysyl-D-alanyl-D-alanine + UDP  (cytosol)
   Genes: WP_021728036.1 or WP_000047558.1 or IE1_RS08250 or WP_000724777.1 or IE1_RS09060 or IE1_RS06510

12. glutamine synthetase (uaaGgla), EC 6.3.1.2
   ATP + Ammonium + Undecaprenyl-diphospho-N-acetylmuramoyl-(N-acetylglucosamine)-L-alanyl-gamma-D-glutamyl-L-lysyl-D-alanyl-D-alanine => ADP + H+ + phosphate + Undecaprenyl-diphospho-N-acetylmuramoyl-(N-acetylglucosamine)-L-alanyl-D-isoglutaminyl-L-lysyl-D-alanyl-D-alanine  (cytosol)
   Genes: IE1_RS09285

13. phospho-N-acetylmuramoyl-pentapeptide-transferase (meso-2,6-diaminopimelate), EC 2.7.8.13
   Undecaprenyl phosphate + UDP-N-acetylmuramoyl-L-alanyl-D-glutamyl-meso-2,6-diaminopimeloyl-D-alanyl-D-alanine => Undecaprenyl-diphospho-N-acetylmuramoyl-L-alanyl-D-glutamyl-meso-2,6-diaminopimeloyl-D-alanyl-D-alanine + UMP  (cytosol)
   Genes: WP_000893060.1 or IE1_RS08235

14. UDP-N-acetylglucosamine-N-acetylmuramyl-(pentapeptide)pyrophosphoryl-undecaprenol N-acetylglucosamine transferase, EC 2.4.1.227
   UDP-N-acetyl-alpha-D-glucosamine(2-) + Undecaprenyl-diphospho-N-acetylmuramoyl-L-alanyl-D-glutamyl-meso-2,6-diaminopimeloyl-D-alanyl-D-alanine => H+ + Undecaprenyl-diphospho-N-acetylmuramoyl-(N-acetylglucosamine)-L-ala-D-glu-meso-2,6-diaminopimeloyl-D-ala-D-ala + UDP  (cytosol)
   Genes: WP_021728036.1 or WP_000047558.1 or IE1_RS08250 or WP_000724777.1 or IE1_RS06510 or IE1_RS09060

15. glutamine synthetase (uaagmda), EC 6.3.1.2
   ATP + Ammonium + Undecaprenyl-diphospho-N-acetylmuramoyl-(N-acetylglucosamine)-L-ala-D-glu-meso-2,6-diaminopimeloyl-D-ala-D-ala => ADP + H+ + phosphate + Undecaprenyl-diphospho-N-acetylmuramoyl-(N-acetylglucosamine)-L-alanyl-D-glutaminyl-meso-2,6-diaminopimeloyl-D-alanyl-D-alanine  (cytosol)
   Genes: IE1_RS09285

16. Peptidoglycan subunit synthesis
   Peptidoglycan polymer (n-1 subunits) + H+ + Undecaprenyl-diphospho-N-acetylmuramoyl-(N-acetylglucosamine)-L-ala-D-glu-meso-2,6-diaminopimeloyl-D-ala-D-ala => Peptidoglycan polymer (n subunits) + CO2 + Undecaprenyl diphosphate  (cytosol)
   Genes: IE1_RS16870 or IE1_RS20110 or IE1_RS20585 or IE1_RS22385 or IE1_RS00970

17. undecaprenyl-diphosphatase, EC 3.6.1.27
   H2O + Undecaprenyl diphosphate => H+ + phosphate + Undecaprenyl phosphate  (cytosol)
   Genes: IE1_RS24385 or WP_001110118.1 or IE1_RS20950 or IE1_RS26260 or WP_000796256.1 or IE1_RS14445

18. Teichoic acid glucose substituted export
   Peptidoglycan polymer (n-1 subunits) + Prenol-45n teichoic acid-glucose substituted <=> glycerol teichoic acid (n=45), linked, glucose substituted + Undecaprenyl phosphate  (cytosol)

19. Teichoic acid unsubstituted export
   Peptidoglycan polymer (n-1 subunits) + Prenol-45n teichoic acid <=> glycerol teichoic acid (n=45), linked, unsubstituted + Undecaprenyl phosphate  (cytosol)

20. Polyglycerol-phosphate alpha-glucosyltransferase
   Prenol-45n teichoic acid + 45 UDPglucose <=> 45 H+ + Prenol-45n teichoic acid-glucose substituted + 45 UDP  (cytosol)
   Genes: IE1_RS00745

21. Ethanolamine ammonia-lyase, EC 4.3.1.7
   Ethanolamine => Acetaldehyde + Ammonium  (cytosol)
   Genes: IE1_RS26170 or WP_000625682.1

22. glucosamine-1-phosphate N-acetyltransferase, EC 2.3.1.157
   Acetyl-CoA + D-Glucosamine 1-phosphate => N-Acetyl-D-glucosamine 1-phosphate + CoA + H+  (cytosol)
   Genes: 1053182.3.30_5_4.peg

23. glutamine synthetase (uaaAgld), EC 6.3.1.2
   ATP + Ammonium + Undecaprenyl-diphospho-N-acetylmuramoyl-(N-acetylglucosamine)-L-alanyl-D-glutamyl-L-lysyl-D-alanyl-D-alanine => ADP + H+ + phosphate + Undecaprenyl-diphospho-N-acetylmuramoyl-(N-acetylglucosamine)-L-alanyl-D-glutaminyl-L-lysyl-D-alanyl-D-alanine  (cytosol)
   Genes: IE1_RS09285

24. Hexadecanoyl(palmitoyl)-glycerol-3-phosphate O-acyltransferase
   Glycerol 3-phosphate + fa6coa,Iso-C16:0 CoA Isohexadecanoyl-CoA <=> 1-hexadecanoyl-sn-glycerol 3-phosphate + CoA  (cytosol)
   Genes: (WP_000610871.1 or WP_000258974.1) or (IE1_RS08535 and IE1_RS09740)

25. isoheptadecanoyl-UDP-glucosyltransferase (monoglucosyl)
   1,2-Diisoheptadecanoyl-sn-glycerol + UDPglucose <=> H+ + Monoglucosyl-1,2 diisoheptadecanoylglycerol + UDP  (cytosol)
   Genes: IE1_RS25300

26. isoheptadecanoyl-UDP-glucosyltransferase (diglucosyl)
   Monoglucosyl-1,2 diisoheptadecanoylglycerol + UDPglucose <=> Diglucosyl-1,2 diisoheptadecanoylglycerol + H+ + UDP  (cytosol)
   Genes: IE1_RS25300

27. isoheptadecanoyl-lipoteichoic acid synthesis (n=24), linked, unsubstituted, EC 2.7.8.12
   24 CDPglycerol + Diglucosyl-1,2 diisoheptadecanoylglycerol <=> 24 CMP + 24 H+ + Isoheptadecanoyllipoteichoic acid (n=24), linked, unsubstituted  (cytosol)

28. Isoheptadecanoyl-lipoteichoic acid synthesis n=24 linked glucose substituted
   Isoheptadecanoyllipoteichoic acid (n=24), linked, unsubstituted + 24 UDPglucose <=> 24 H+ + Isoheptadecanoyllipoteichoic acid (n=24), linked, glucose substituted + 24 UDP  (cytosol)
   Genes: IE1_RS00745

29. Isoheptadecanoyl-lipoteichoic acid synthesis n=24 unlinked D-alanine substituted
   24 D-alanine + 24 ATP + Isoheptadecanoyllipoteichoic acid (n=24), linked, unsubstituted => 24 AMP + 24 H2O + Isoheptadecanoyllipoteichoic acid (n=24), linked, D-alanine substituted + 24 Diphosphate  (cytosol)
   Genes: IE1_RS13750 or IE1_RS21020

30. isoheptadecanoyl-lipoteichoic acid synthesis (n=24), linked, N-acetylglucosamine substituted, EC 2.7.8.-
   Isoheptadecanoyllipoteichoic acid (n=24), linked, unsubstituted + 24 UDP-N-acetyl-alpha-D-glucosamine(2-) <=> 24 H+ + Isoheptadecanoyllipoteichoic acid (n=24), linked, N-acetyl-D-glucosamine + 24 UDP  (cytosol)
   Genes: IE1_RS01875

31. isopentadecanoyl-UDP-glucosyltransferase (monoglucosyl)
   1,2-Diisopentadecanoyl-sn-glycerol + UDPglucose <=> H+ + Monoglucosyl-1,2 diisopentadecanoylglycerol + UDP  (cytosol)
   Genes: IE1_RS25300

32. isopentadecanoyl-UDP-glucosyltransferase (diglucosyl)
   Monoglucosyl-1,2 diisopentadecanoylglycerol + UDPglucose <=> Diglucosyl-1,2 diisopentadecanoylglycerol + H+ + UDP  (cytosol)
   Genes: IE1_RS25300

33. isotetradecanoyl-UDP-glucosyltransferase (monoglucosyl)
   1,2-Diisotetradecanoyl-sn-glycerol + UDPglucose <=> H+ + Monoglucosyl-1,2 diisotetradecanoylglycerol + UDP  (cytosol)
   Genes: IE1_RS25300

34. isotetradecanoyl-UDP-glucosyltransferase (diglucosyl)
   Monoglucosyl-1,2 diisotetradecanoylglycerol + UDPglucose <=> Diglucosyl-1,2 diisotetradecanoylglycerol + H+ + UDP  (cytosol)
   Genes: IE1_RS25300

35. isohexadecanoyl-UDP-glucosyltransferase (monoglucosyl)
   1,2-Diisohexadecanoyl-sn-glycerol + UDPglucose <=> H+ + Monoglucosyl-1,2 diisohexadecanoylglycerol + UDP  (cytosol)
   Genes: IE1_RS25300

36. isohexadecanoyl-UDP-glucosyltransferase (diglucosyl)
   Monoglucosyl-1,2 diisohexadecanoylglycerol + UDPglucose <=> Diglucosyl-1,2 diisohexadecanoylglycerol + H+ + UDP  (cytosol)
   Genes: IE1_RS25300

37. Myristoyl-UDP-glucosyltransferase monoglucosyl
   1,2-Diacyl-sn-glycerol (ditetradecanoyl, n-C14:0) + UDPglucose <=> H+ + Monoglucosyl-1,2 dimyristoylglycerol + UDP  (cytosol)
   Genes: IE1_RS25300

38. Myristoyl-UDP-glucosyltransferase diglucosyl
   Monoglucosyl-1,2 dimyristoylglycerol + UDPglucose <=> Diglucosyl-1,2 dimyristoylglycerol + H+ + UDP  (cytosol)
   Genes: IE1_RS25300

39. phosphoglucosamine mutase, EC 5.4.2.10
   D-Glucosamine 1-phosphate <=> D-Glucosamine 6-phosphate  (cytosol)
   Genes: 1053182.3.5362_3.peg

40. Palmitoyl-UDP-glucosyltransferase monoglucosyl
   1,2-Diacyl-sn-glycerol (dihexadecanoyl, n-C16:0) + UDPglucose <=> H+ + Monoglucosyl-1,2 dipalmitoylglycerol + UDP  (cytosol)
   Genes: IE1_RS25300

41. Palmitoyl-UDP-glucosyltransferase diglucosyl
   Monoglucosyl-1,2 dipalmitoylglycerol + UDPglucose <=> Diglucosyl-1,2 dipalmitoylglycerol + H+ + UDP  (cytosol)
   Genes: IE1_RS25300

42. Stearoyl-glycerol-3-phosphate O-acyltransferase
   Glycerol 3-phosphate + Stearoyl-CoA (n-C18:0CoA) => 1-octadecanoyl-sn-glycerol 3-phosphate + CoA  (cytosol)
   Genes: (WP_000610871.1 or WP_000258974.1) or (IE1_RS09740 and IE1_RS08535)

43. Stearoyl-UDP-glucosyltransferase monoglucosyl
   1,2-Diacyl-sn-glycerol (dioctadecanoyl, n-C18:0) + UDPglucose => H+ + Monoglucosyl-1,2 distearoylglycerol + UDP  (cytosol)
   Genes: IE1_RS25300

44. Stearoyl-UDP-glucosyltransferase diglucosyl
   Monoglucosyl-1,2 distearoylglycerol + UDPglucose => Diglucosyl-1,2 distearoylglycerol + H+ + UDP  (cytosol)
   Genes: IE1_RS25300

45. stearoyl-lipoteichoic acid synthesis (n=24), linked, unsubstituted, EC 2.7.8.12
   24 CDPglycerol + Diglucosyl-1,2 distearoylglycerol <=> 24 CMP + 24 H+ + Stearoyllipoteichoic acid (n=24), linked, unsubstituted  (cytosol)

46. Stearoyl-lipoteichoic acsd synthesis n=24 linked glucose substituted
   Stearoyllipoteichoic acid (n=24), linked, unsubstituted + 24 UDPglucose <=> 24 H+ + Stearoyllipoteichoic acid (n=24), linked, glucose substituted + 24 UDP  (cytosol)
   Genes: IE1_RS00745

47. Stearoyl-lipoteichoic acid synthesis n=24 unlinked D-alanine substituted
   24 D-alanine + 24 ATP + Stearoyllipoteichoic acid (n=24), linked, unsubstituted => 24 AMP + 24 H2O + 24 Diphosphate + Stearoyllipoteichoic acid (n=24), linked, D-alanine substituted  (cytosol)
   Genes: IE1_RS13750 or IE1_RS21020

48. stearoyl-lipoteichoic acid synthesis (n=24), linked, N-acetylglucosamine substituted, EC 2.7.8.-
   Stearoyllipoteichoic acid (n=24), linked, unsubstituted + 24 UDP-N-acetyl-alpha-D-glucosamine(2-) <=> 24 H+ + Stearoyllipoteichoic acid (n=24), linked, N-acetyl-D-glucosamine + 24 UDP  (cytosol)
   Genes: IE1_RS01875

49. Tetradecanoyl-CoA(myristoyl)-glycerol-3-phosphate O-acyltransferase
   Glycerol 3-phosphate + Tetradecanoyl-CoA (n-C14:0CoA) <=> 1-tetradecanoyl-sn-glycerol 3-phosphate + CoA  (cytosol)
   Genes: (WP_000258974.1 or WP_000610871.1) or (IE1_RS08535 and IE1_RS09740)

50. DTDP-4-Dehydrorhamnose 3, 5-Epimerase, EC 5.1.3.13
   dTDP-4-dehydro-6-deoxy-alpha-D-glucose(2-) => dTDP-4-dehydro-6-deoxy-L-mannose(2-)  (cytosol)
   Genes: IE1_RS01565 or WP_000706205.1 or IE1_RS21730 or WP_001226083.1 or WP_000869413.1 or IE1_RS27575

51. anteisoheptadecanoyl-lipoteichoic acid synthesis (n=24), linked, unsubstituted, EC 2.7.8.12
   24 CDPglycerol + Diglucosyl-1,2 dianteisoheptadecanoylglycerol <=> Anteisoheptadecanoyllipoteichoic acid (n=24), linked, unsubstituted + 24 CMP + 24 H+  (cytosol)

52. Anteisoheptadecanoyl-lipoteichoic acid synthesis n=24 linked glucose substituted
   Anteisoheptadecanoyllipoteichoic acid (n=24), linked, unsubstituted + 24 UDPglucose <=> Anteisoheptadecanoyllipoteichoic acid (n=24), linked, glucose substituted + 24 H+ + 24 UDP  (cytosol)
   Genes: IE1_RS00745

53. Anteisoheptadecanoyl-lipoteichoic acid synthesis n=24 unlinked D-alanine substituted
   Anteisoheptadecanoyllipoteichoic acid (n=24), linked, unsubstituted + 24 D-alanine + 24 ATP => Anteisoheptadecanoyllipoteichoic acid (n=24), linked, D-alanine substituted + 24 AMP + 24 H2O + 24 Diphosphate  (cytosol)
   Genes: IE1_RS13750 or IE1_RS21020

54. anteisoheptadecanoyl-lipoteichoic acid synthesis (n=24), linked, N-acetylglucosamine substituted, EC 2.7.8.-
   Anteisoheptadecanoyllipoteichoic acid (n=24), linked, unsubstituted + 24 UDP-N-acetyl-alpha-D-glucosamine(2-) <=> Anteisoheptadecanoyllipoteichoic acid (n=24), linked, N-acetyl-D-glucosamine + 24 H+ + 24 UDP  (cytosol)
   Genes: IE1_RS01875

55. Myristoyl-lipoteichoic acid synthesis n=24 linked glucose substituted
   Myristoyllipoteichoic acid (n=24), linked, unsubstituted + 24 UDPglucose <=> 24 H+ + Myristoyllipoteichoic acid (n=24), linked, glucose substituted + 24 UDP  (cytosol)
   Genes: IE1_RS00745

56. Palmitoyl-lipoteichoic acid synthesis n=24 linked glucose substituted
   Palmitoyllipoteichoic acid (n=24), linked, unsubstituted + 24 UDPglucose <=> 24 H+ + Palmitoyllipoteichoic acid (n=24), linked, glucose substituted + 24 UDP  (cytosol)
   Genes: IE1_RS00745

57. Anteisopentadecanoyl-lipoteichoic acid synthesis n=24 linked glucose substituted
   Anteisopentadecanoyllipoteichoic acid (n=24), linked, unsubstituted + 24 UDPglucose <=> Anteisopentadecanoyllipoteichoic acid (n=24), linked, glucose substituted + 24 H+ + 24 UDP  (cytosol)
   Genes: IE1_RS00745

58. Isotetradecanoyl-lipoteichoic acid synthesis n=24 linked glucose substituted
   Isotetradecanoyllipoteichoic acid (n=24), linked, unsubstituted + 24 UDPglucose <=> 24 H+ + Isotetradecanoyllipoteichoic acid (n=24), linked, glucose substituted + 24 UDP  (cytosol)
   Genes: IE1_RS00745

59. Isopentadecanoyl-lipoteichoic acid synthesis n=24 linked glucose substituted
   Isopentadecanoyllipoteichoic acid (n=24), linked, unsubstituted + 24 UDPglucose <=> 24 H+ + Isopentadecanoyllipoteichoic acid (n=24), linked, glucose substituted + 24 UDP  (cytosol)
   Genes: IE1_RS00745

60. Isohexadecanoyl-lipoteichoic acid synthesis n=24 linked glucose substituted
   Isohexadecanoyllipoteichoic acid (n=24), linked, unsubstituted + 24 UDPglucose <=> 24 H+ + Isohexadecanoyllipoteichoic acid (n=24), linked, glucose substituted + 24 UDP  (cytosol)
   Genes: IE1_RS00745

61. Myristoyl-lipoteichoic acid synthesis n=24 unlinked D-alanine substituted
   24 D-alanine + 24 ATP + Myristoyllipoteichoic acid (n=24), linked, unsubstituted => 24 AMP + 24 H2O + Myristoyllipoteichoic acid (n=24), linked, D-alanine substituted + 24 Diphosphate  (cytosol)
   Genes: IE1_RS21020 or IE1_RS13750

62. Palmitoyl-lipoteichoic acid synthesis n=24 unlinked D-alanine substituted
   24 D-alanine + 24 ATP + Palmitoyllipoteichoic acid (n=24), linked, unsubstituted => 24 AMP + 24 H2O + Palmitoyllipoteichoic acid (n=24), linked, D-alanine substituted + 24 Diphosphate  (cytosol)
   Genes: IE1_RS13750 or IE1_RS21020

63. Anteisopentadecanoyl-lipoteichoic acid synthesis n=24 unlinked D-alanine substituted
   Anteisopentadecanoyllipoteichoic acid (n=24), linked, unsubstituted + 24 D-alanine + 24 ATP => Anteisopentadecanoyllipoteichoic acid (n=24), linked, D-alanine substituted + 24 AMP + 24 H2O + 24 Diphosphate  (cytosol)
   Genes: IE1_RS13750 or IE1_RS21020

64. Isotetradecanoyl-lipoteichoic acid synthesis n=24 unlinked D-alanine substituted
   24 D-alanine + 24 ATP + Isotetradecanoyllipoteichoic acid (n=24), linked, unsubstituted => 24 AMP + 24 H2O + Isotetradecanoyllipoteichoic acid (n=24), linked, D-alanine substituted + 24 Diphosphate  (cytosol)
   Genes: IE1_RS13750 or IE1_RS21020

65. Isopentadecanoyl-lipoteichoic acid synthesis n=24 unlinked D-alanine substituted
   24 D-alanine + 24 ATP + Isopentadecanoyllipoteichoic acid (n=24), linked, unsubstituted => 24 AMP + 24 H2O + Isopentadecanoyllipoteichoic acid (n=24), linked, D-alanine substituted + 24 Diphosphate  (cytosol)
   Genes: IE1_RS21020 or IE1_RS13750

66. Isohexadecanoyl-lipoteichoic acid synthesis n=24 unlinked D-alanine substituted
   24 D-alanine + 24 ATP + Isohexadecanoyllipoteichoic acid (n=24), linked, unsubstituted => 24 AMP + 24 H2O + Isohexadecanoyllipoteichoic acid (n=24), linked, D-alanine substituted + 24 Diphosphate  (cytosol)
   Genes: IE1_RS13750 or IE1_RS21020

67. myristoyl-lipoteichoic acid synthesis (n=24), linked, N-acetylglucosamine substituted, EC 2.7.8.-
   Myristoyllipoteichoic acid (n=24), linked, unsubstituted + 24 UDP-N-acetyl-alpha-D-glucosamine(2-) <=> 24 H+ + Myristoyllipoteichoic acid (n=24), linked, N-acetyl-D-glucosamine + 24 UDP  (cytosol)
   Genes: IE1_RS01875

68. palmitoyl-lipoteichoic acid synthesis (n=24), linked, N-acetylglucosamine substituted, EC 2.7.8.-
   Palmitoyllipoteichoic acid (n=24), linked, unsubstituted + 24 UDP-N-acetyl-alpha-D-glucosamine(2-) <=> 24 H+ + Palmitoyllipoteichoic acid (n=24), linked, N-acetyl-D-glucosamine + 24 UDP  (cytosol)
   Genes: IE1_RS01875

69. anteisopentadecanoyl-lipoteichoic acid synthesis (n=24), linked, N-acetylglucosamine substituted, EC 2.7.8.-
   Anteisopentadecanoyllipoteichoic acid (n=24), linked, unsubstituted + 24 UDP-N-acetyl-alpha-D-glucosamine(2-) <=> Anteisopentadecanoyllipoteichoic acid (n=24), linked, N-acetyl-D-glucosamine + 24 H+ + 24 UDP  (cytosol)
   Genes: IE1_RS01875

70. isotetradecanoyl-lipoteichoic acid synthesis (n=24), linked, N-acetylglucosamine substituted, EC 2.7.8.-
   Isotetradecanoyllipoteichoic acid (n=24), linked, unsubstituted + 24 UDP-N-acetyl-alpha-D-glucosamine(2-) <=> 24 H+ + Isotetradecanoyllipoteichoic acid (n=24), linked, N-acetyl-D-glucosamine + 24 UDP  (cytosol)
   Genes: IE1_RS01875

71. isopentadecanoyl-lipoteichoic acid synthesis (n=24), linked, N-acetylglucosamine substituted, EC 2.7.8.-
   Isopentadecanoyllipoteichoic acid (n=24), linked, unsubstituted + 24 UDP-N-acetyl-alpha-D-glucosamine(2-) <=> 24 H+ + Isopentadecanoyllipoteichoic acid (n=24), linked, N-acetyl-D-glucosamine + 24 UDP  (cytosol)
   Genes: IE1_RS01875

72. isohexadecanoyl-lipoteichoic acid synthesis (n=24), linked, N-acetylglucosamine substituted, EC 2.7.8.-
   Isohexadecanoyllipoteichoic acid (n=24), linked, unsubstituted + 24 UDP-N-acetyl-alpha-D-glucosamine(2-) <=> 24 H+ + Isohexadecanoyllipoteichoic acid (n=24), linked, N-acetyl-D-glucosamine + 24 UDP  (cytosol)
   Genes: IE1_RS01875

73. UDP-N-acetylenolpyruvoylglucosamine reductase, EC 1.1.1.158
   H+ + NADPH + UDP-N-acetyl-3-O-(1-carboxyvinyl)-D-glucosamine => NADP+ + UDP-N-acetylmuramate  (cytosol)
   Genes: IE1_RS19690 or IE1_RS02380 or WP_000946323.1 or IE1_RS08255

74. UDP-N-acetylmuramoyl-L-alanine synthetase, EC 6.3.2.8
   L-alanine + ATP + UDP-N-acetylmuramate => ADP + H+ + phosphate + UDP-N-acetylmuramoyl-L-alanine  (cytosol)
   Genes: IE1_RS04345 or WP_000012497.1

75. UDP-N-acetylmuramoyl-L-alanyl-D-glutamate synthetase, EC 6.3.2.9
   ATP + D-Glutamate + UDP-N-acetylmuramoyl-L-alanine => ADP + H+ + phosphate + UDP-N-acetylmuramoyl-L-alanyl-D-glutamate  (cytosol)
   Genes: WP_000860116.1 or IE1_RS08240

76. UDP-N-acetylmuramoyl-L-alanyl-D-glutamate:L-lysine ligase
   ATP + L-lysine + UDP-N-acetylmuramoyl-L-alanyl-D-glutamate <=> ADP + H+ + phosphate + UDP-N-acetylmuramoyl-L-alanyl-alpha-D-glutamyl-L-lysine  (cytosol)
   Genes: IE1_RS06445 or WP_000642747.1 or WP_000366585.1

77. UDP-N-acetylmuramoyl-L-alanyl-D-glutamyl-meso-2,6-diaminopimelate synthetase, EC 6.3.2.13
   meso-2,6-Diaminoheptanedioate + ATP + UDP-N-acetylmuramoyl-L-alanyl-D-glutamate => ADP + H+ + phosphate + UDP-N-acetylmuramoyl-L-alanyl-D-gamma-glutamyl-meso-2,6-diaminopimelate  (cytosol)
   Genes: IE1_RS08230

78. UDP-N-acetylmuramoyl-L-alanyl-D-glutamyl-meso-2,6-diaminopimeloyl-D-alanyl-D-alanine synthetase, EC 6.3.2.15
   D-Alanyl-D-alanine + ATP + UDP-N-acetylmuramoyl-L-alanyl-D-gamma-glutamyl-meso-2,6-diaminopimelate => ADP + H+ + phosphate + UDP-N-acetylmuramoyl-L-alanyl-D-glutamyl-meso-2,6-diaminopimeloyl-D-alanyl-D-alanine  (cytosol)

79. Undecaprenyl diphosphate synthase, EC 2.5.1.31
   Farnesyl diphosphate + 8 Isopentenyl diphosphate => 8 Diphosphate + Undecaprenyl diphosphate  (cytosol)
   Genes: IE1_RS08685

80. URFGTT, EC 2.1.1.-
   2-Octaprenyl-6-methoxy-1,4-benzoquinone + S-Adenosyl-L-methionine => 2-Octaprenyl-3-methyl-6-methoxy-1,4-benzoquinone + S-Adenosyl-L-homocysteine + H+  (cytosol)
   Genes: 1053182.3.3568_13.peg or 1053182.3.4084_13.peg